One subsystem of bin13.mdl (vicru93/Community-scale-metabolic-modelling-in-AD), a genome-scale metabolic model of an organism or community that the file does not name: 13 reactions and 36 genes.
The model file names no subsystems; reactions are grouped by the subsystem or pathway that their identifiers have in BiGG, VMH, KEGG or MetaCyc, so a group may be only a fragment of its pathway.

1. L-Aspartic acid:oxygen oxidoreductase (deaminating), EC 1.4.3.16, 1.4.3.2
   H2O + O2 + L-Aspartate => NH3 + H2O2 + Oxaloacetate  (cytosol)
   Genes: bin13.fa_assembly.RAST.CDS.475_mRNA and bin13.fa_assembly.RAST.CDS.475

2. L-Aspartate:2-oxoglutarate aminotransferase, EC 2.6.1.1
   2-Oxoglutarate + L-Aspartate <=> L-Glutamate + Oxaloacetate  (cytosol)
   Genes: bin13.fa_assembly.RAST.CDS.351 or bin13.fa_assembly.RAST.CDS.351

3. L-Alanine:2-oxoglutarate aminotransferase, EC 2.6.1.2
   2-Oxoglutarate + L-Alanine <=> Pyruvate + L-Glutamate  (cytosol)
   Genes: bin13.fa_assembly.RAST.CDS.1395_mRNA and bin13.fa_assembly.RAST.CDS.1395

4. L-glutamine:D-fructose-6-phosphate isomerase (deaminating), EC 2.6.1.16
   L-Glutamine + D-fructose-6-phosphate <=> L-Glutamate + D-Glucosamine phosphate  (cytosol)
   Genes: bin13.fa_assembly.RAST.CDS.489_mRNA and bin13.fa_assembly.RAST.CDS.489

5. L-Glutamate:ammonia ligase (ADP-forming), EC 6.3.1.2
   ATP + NH3 + L-Glutamate => ADP + Phosphate + L-Glutamine + H+  (cytosol)
   Genes: (bin13.fa_assembly.RAST.CDS.1173_mRNA and bin13.fa_assembly.RAST.CDS.1642_mRNA and bin13.fa_assembly.RAST.CDS.1173 and bin13.fa_assembly.RAST.CDS.1642) or (bin13.fa_assembly.RAST.CDS.619 and bin13.fa_assembly.RAST.CDS.619_mRNA and bin13.fa_assembly.RAST.CDS.1_mRNA and bin13.fa_assembly.RAST.CDS.1)

6. L-Glutamine amidohydrolase, EC 6.3.5.5, 6.3.5.4, 3.5.1.38, 3.5.1.2
   H2O + L-Glutamine => NH3 + L-Glutamate  (cytosol)
   Genes: bin13.fa_assembly.RAST.CDS.1947_mRNA and bin13.fa_assembly.RAST.CDS.1947 and bin13.fa_assembly.RAST.CDS.1948 and bin13.fa_assembly.RAST.CDS.536 and bin13.fa_assembly.RAST.CDS.1948_mRNA

7. L-Glutamate:NADP+ oxidoreductase (deaminating), EC 1.4.1.4, 1.4.1.3
   H2O + NADP + L-Glutamate <=> NADPH + NH3 + 2-Oxoglutarate + H+  (cytosol)
   Genes: (bin13.fa_assembly.RAST.CDS.120 and bin13.fa_assembly.RAST.CDS.1898 and bin13.fa_assembly.RAST.CDS.120_mRNA and bin13.fa_assembly.RAST.CDS.1898_mRNA) or (bin13.fa_assembly.RAST.CDS.5 and bin13.fa_assembly.RAST.CDS.1514_mRNA and bin13.fa_assembly.RAST.CDS.1514 and bin13.fa_assembly.RAST.CDS.5_mRNA)

8. L-Glutamate:NADP+ oxidoreductase (transaminating), EC 1.4.1.13
   NADP + 2 L-Glutamate <=> NADPH + 2-Oxoglutarate + L-Glutamine + H+  (cytosol)
   Genes: bin13.fa_assembly.RAST.CDS.5 and bin13.fa_assembly.RAST.CDS.1514_mRNA and bin13.fa_assembly.RAST.CDS.1514 and bin13.fa_assembly.RAST.CDS.5_mRNA

9. (S)-1-pyrroline-5-carboxylate:NAD+ oxidoreductase, EC 1.5.1.12
   NADH + L-Glutamate + H+ => 2 H2O + NAD + 1-Pyrroline-5-carboxylate  (cytosol)

10. L-Aspartate:ammonia ligase (AMP-forming), EC 6.3.1.1, 6.3.5.4
   ATP + NH3 + L-Aspartate => PPi + AMP + 2 H+ + L-Asparagine  (cytosol)
   Genes: bin13.fa_assembly.RAST.CDS.1575 and bin13.fa_assembly.RAST.CDS.337_mRNA and bin13.fa_assembly.RAST.CDS.1575_mRNA and bin13.fa_assembly.RAST.CDS.337

11. Carbon-dioxide:ammonia ligase (ADP-forming,carbamate-phosphorylating), EC 6.3.4.16
   H2O + 2 ATP + CO2 + NH3 => 2 ADP + Phosphate + 3 H+ + Carbamoylphosphate  (cytosol)
   Genes: bin13.fa_assembly.RAST.CDS.1366_mRNA and bin13.fa_assembly.RAST.CDS.1366

12. L-Citrulline:L-aspartate ligase (AMP-forming), EC 6.3.4.5
   ATP + L-Aspartate + Citrulline => PPi + AMP + 2 H+ + L-Argininosuccinate  (cytosol)
   Genes: bin13.fa_assembly.RAST.CDS.1126_mRNA and bin13.fa_assembly.RAST.CDS.1126

13. 2-(Nomega-L-arginino)succinate arginine-lyase (fumarate-forming), EC 4.3.2.1
   L-Argininosuccinate => L-Arginine + Fumarate  (cytosol)

Subsystem: Alanine, aspartate and glutamate metabolism